Path2Models BMID000000140714: Pentose and glucuronate interconversions
Organism: Pseudomonas syringae pv. syringae (strain B728a)
7 reactions and 15 genes.
The model assigns no subsystems; reactions are grouped by the KEGG pathway of their KEGG reaction, so a group may be only a fragment of its pathway. Arrows are two-way because the pipeline did not curate directions.

1. D-Ribulose-5-phosphate 3-epimerase (MNXR4653_i), EC 5.1.3.1
   D-xylulose 5-phosphate(2-) ⇌ D-ribulose 5-phosphate(2-)  (intracellular)
   Genes: Psyr_4611 or MetaCyc_GJ94_4685_MONOMER

2. ATP:D-xylulose 5-phosphotransferase (MNXR35620_i), EC 2.7.1.17
   H(+) + D-xylulose 5-phosphate(2-) + ADP ⇌ ATP + D-Xylulose  (intracellular)
   Genes: Psyr_2435

3. D-xylose aldose-ketose-isomerase (MNXR32596_i), EC 5.3.1.5
   D-xylose ⇌ D-Xylulose  (intracellular)
   Genes: Psyr_2883

4. UTP:alpha-D-glucose-1-phosphate uridylyltransferase (MNXR37123_i), EC 2.7.7.9
   H(+) + diphosphate(3-) + UDP-D-glucose(2-) ⇌ H(+) + UTP (3-) + alpha-D-glucose 1-phosphate(2-)  (intracellular)
   Genes: Psyr_2980

5. 2,5-dioxopentanoate:NADP+ 5-oxidoreductase (MNXR5727_i), EC 1.2.1.-, 1.2.1.26, 1.2.1.3
   H2O + NADP(+) + 2,5-dioxopentanoate ⇌ 2 H(+) + 2-oxoglutarate + NADPH  (intracellular)
   Genes: Psyr_0629 or Psyr_3402 or Psyr_3514 or Psyr_3524 or MetaCyc_GJ94_2453_MONOMER

6. UDP-glucose:NAD+ 6-oxidoreductase (MNXR24865_i), EC 1.1.1.22
   H2O + UDP-D-glucose(2-) + 2 NAD(+) ⇌ 3 H(+) + 2 NADH(2-) + UDP-alpha-D-glucuronate(3-)  (intracellular)
   Genes: Psyr_2696 or Psyr_5105 or MetaCyc_GJ94_2738_MONOMER or MetaCyc_GJ94_5188_MONOMER

7. 2-Dehydro-3-deoxy-D-gluconate:NAD+ 5-oxidoreductase (MNXR6834_i), EC 1.1.1.125, 1.1.1.127
   H(+) + NADH(2-) + 3-deoxy-D-glycero-hexo-2,5-diulosonate ⇌ 2-dehydro-3-deoxy-D-gluconate + NAD(+)  (intracellular)
   Genes: Psyr_2568